One subsystem of I46 (AGStecher/OMM12-Resource), a genome-scale metabolic model of [Clostridium] innocuum: 3 reactions and 14 genes.

- H2O + ATP -> Phosphate + H+ + ADP in the cytosol. ATP phosphohydrolase (protein-secreting) (EC 7.1.2.2, 3.6.3.14), encoded by ((QQR25696_1 or QQR28121_1) and QQR28119_1) or QQR24916_1 or QQR25103_1 or QQR25421_1 or QQR25495_1 or QQR25801_1 or QQR25918_1 or QQR26390_1 or QQR26713_1 or QQR27478_1 or QQR27917_1.
- NH3 + ATP + UTP -> Phosphate + 2 H+ + ADP + CTP in the cytosol. UTP:ammonia ligase(ADP-forming) (EC 6.3.4.2), encoded by QQR26439_1.
- H2O + ATP + L-Glutamine + UTP -> Phosphate + 2 H+ + ADP + L-Glutamate + CTP in the cytosol. UTP:L-glutamine amido-ligase (ADP-forming) (EC 6.3.4.2), encoded by QQR26439_1.

Genes: QQR25696_1, QQR28121_1, QQR28119_1, QQR24916_1, QQR25103_1, QQR25421_1, QQR25495_1, QQR25801_1, QQR25918_1, QQR26390_1, QQR26713_1, QQR27478_1, QQR27917_1, QQR26439_1

Subsystem: UTP and CTP dephosphorylation I